Biosynthesis of amino acids - Streptococcus agalactiae 2603 (serotype V)
KEGG pathway sag01230
Organism: Streptococcus agalactiae 2603 (serotype V) (Prokaryotes > Bacteria > Bacilli > Streptococcus)
Derived from the reference map by orthology, which does not show that the pathway is active here.
Class: Pathway map

Glycolysis, core module involving three-carbon compounds (module M00002, complete in this genome)
(1) Glycerone phosphate <=> D-Glyceraldehyde 3-phosphate. D-Glyceraldehyde 3-phosphate <=> Glycerone phosphate (R01015, EC 5.3.1.1). Catalysed by triosephosphate isomerase (TIM): tpiA (SAG0763).
(2) D-Glyceraldehyde 3-phosphate <=> 3-Phospho-D-glyceroyl phosphate. D-Glyceraldehyde 3-phosphate + Orthophosphate + NAD+ <=> 3-Phospho-D-glyceroyl phosphate + NADH + H+ (R01061, EC 1.2.1.12). Catalysed by glyceraldehyde 3-phosphate dehydrogenase (phosphorylating): gap (SAG1768).
(3) 3-Phospho-D-glyceroyl phosphate <=> 3-Phospho-D-glycerate. ATP + 3-Phospho-D-glycerate <=> ADP + 3-Phospho-D-glyceroyl phosphate (R01512, EC 2.7.2.3). Catalysed by phosphoglycerate kinase: pgk (SAG1766).
(4) 3-Phospho-D-glycerate <=> 2-Phospho-D-glycerate. 2-Phospho-D-glycerate <=> 3-Phospho-D-glycerate (R01518, EC 5.4.2.11). Catalysed by 2,3-bisphosphoglycerate-dependent phosphoglycerate mutase: SAG0764.
(5) 2-Phospho-D-glycerate <=> Phosphoenolpyruvate. 2-Phospho-D-glycerate <=> Phosphoenolpyruvate + H2O (R00658, EC 4.2.1.11). Catalysed by enolase 1/2/3: eno (SAG0628).
(6) Phosphoenolpyruvate => Pyruvate. ATP + Pyruvate <=> ADP + Phosphoenolpyruvate (R00200, EC 2.7.1.40). Catalysed by pyruvate kinase: pyk (SAG0941).

Threonine biosynthesis, aspartate => homoserine => threonine (module M00018, complete in this genome)
(1) L-Aspartate => 4-Phospho-L-aspartate. ATP + L-Aspartate <=> ADP + 4-Phospho-L-aspartate (R00480, EC 2.7.2.4). Catalysed by aspartate kinase: SAG0339.
(2) 4-Phospho-L-aspartate => L-Aspartate 4-semialdehyde. L-Aspartate 4-semialdehyde + Orthophosphate + NADP+ <=> 4-Phospho-L-aspartate + NADPH + H+ (R02291, EC 1.2.1.11). Catalysed by aspartate-semialdehyde dehydrogenase: asd (SAG1051).
(3) L-Aspartate 4-semialdehyde => L-Homoserine. L-Homoserine + NAD+ <=> L-Aspartate 4-semialdehyde + NADH + H+ (R01773, EC 1.1.1.3). Catalysed by homoserine dehydrogenase: hom (SAG1120). Alternatively: L-Homoserine + NADP+ <=> L-Aspartate 4-semialdehyde + NADPH + H+ (R01775, EC 1.1.1.3). Catalysed by homoserine dehydrogenase: hom.
(4) L-Homoserine => O-Phospho-L-homoserine. ATP + L-Homoserine <=> ADP + O-Phospho-L-homoserine (R01771, EC 2.7.1.39). Catalysed by homoserine kinase: thrB (SAG1119).
(5) O-Phospho-L-homoserine => L-Threonine. O-Phospho-L-homoserine + H2O <=> L-Threonine + Orthophosphate (R01466, EC 4.2.3.1). Catalysed by threonine synthase: thrC (SAG0055).

Pentose phosphate pathway, non-oxidative phase, fructose-6P => ribose-5P (module M00007, complete in this genome)
(1) D-Fructose 6-phosphate + D-Glyceraldehyde 3-phosphate <=> D-Erythrose 4-phosphate + D-Xylulose 5-phosphate (R01067, EC 2.2.1.1). Catalysed by transketolase: SAG0199, SAG0200, tkt (SAG0278).
(2) D-Erythrose 4-phosphate + D-Fructose 6-phosphate <=> Sedoheptulose 7-phosphate + D-Glyceraldehyde 3-phosphate. Sedoheptulose 7-phosphate + D-Glyceraldehyde 3-phosphate <=> D-Erythrose 4-phosphate + D-Fructose 6-phosphate (R08575, EC 2.2.1.2). Catalysed by transaldolase: SAG1809.
(3) Sedoheptulose 7-phosphate + D-Glyceraldehyde 3-phosphate <=> D-Ribose 5-phosphate + D-Xylulose 5-phosphate (R01641, EC 2.2.1.1). Catalysed by transketolase: SAG0199, SAG0200, tkt.
(4) D-Xylulose 5-phosphate <=> D-Ribulose 5-phosphate. D-Ribulose 5-phosphate <=> D-Xylulose 5-phosphate (R01529, EC 5.1.3.1). Catalysed by ribulose-phosphate 3-epimerase: rpe (SAG1776).
(5) D-Ribulose 5-phosphate <=> D-Ribose 5-phosphate. D-Ribose 5-phosphate <=> D-Ribulose 5-phosphate (R01056, EC 5.3.1.6). Catalysed by ribose 5-phosphate isomerase A: rpiA (SAG1183).

Proline biosynthesis, glutamate => proline (module M00015, complete in this genome)
(1) L-Glutamate => L-Glutamyl 5-phosphate. ATP + L-Glutamate <=> ADP + L-Glutamyl 5-phosphate (R00239, EC 2.7.2.11). Catalysed by glutamate 5-kinase: proB (SAG0283).
(2) L-Glutamyl 5-phosphate => L-Glutamate 5-semialdehyde. L-Glutamate 5-semialdehyde + Orthophosphate + NADP+ <=> L-Glutamyl 5-phosphate + NADPH + H+ (R03313, EC 1.2.1.41). Catalysed by glutamate-5-semialdehyde dehydrogenase: proA (SAG0284).
(3) L-Glutamate 5-semialdehyde => (S)-1-Pyrroline-5-carboxylate. L-Glutamate 5-semialdehyde <=> (S)-1-Pyrroline-5-carboxylate + H2O (R03314). Non-enzymatic.
(4) (S)-1-Pyrroline-5-carboxylate => L-Proline. L-Proline + NADP+ <=> (S)-1-Pyrroline-5-carboxylate + NADPH + H+ (R01251, EC 1.5.1.2). Catalysed by pyrroline-5-carboxylate reductase: proC (SAG0173).

Arginine biosynthesis, ornithine => arginine (module M00844, complete in this genome)
(1) Carbamoyl phosphate + L-Ornithine => L-Citrulline. Carbamoyl phosphate + L-Ornithine <=> Orthophosphate + L-Citrulline (R01398, EC 2.1.3.3). Catalysed by ornithine carbamoyltransferase: argF-1 (SAG2126), argF-2 (SAG2165).
(2) L-Citrulline + L-Aspartate => N-(L-Arginino)succinate. ATP + L-Citrulline + L-Aspartate <=> AMP + Diphosphate + N-(L-Arginino)succinate (R01954, EC 6.3.4.5). Catalysed by argininosuccinate synthase: argG (SAG0125).
(3) N-(L-Arginino)succinate => L-Arginine + Fumarate. N-(L-Arginino)succinate <=> Fumarate + L-Arginine (R01086, EC 4.3.2.1). Catalysed by argininosuccinate lyase: argH (SAG0126).

Cysteine biosynthesis, serine => cysteine (module M00021, complete in this genome)
(1) L-Serine => O-Acetyl-L-serine. L-Serine + Acetyl-CoA <=> O-Acetyl-L-serine + CoA (R00586, EC 2.3.1.30). Catalysed by serine O-acetyltransferase: cysE (SAG0205).
(2) O-Acetyl-L-serine + Hydrogen sulfide => L-Cysteine. O-Acetyl-L-serine + Hydrogen sulfide <=> L-Cysteine + Acetate (R00897, EC 2.5.1.47). Catalysed by cysteine synthase: cysK (SAG0334).

Methionine biosynthesis, aspartate => homoserine => methionine (module M00017, partly present)
(1) L-Aspartate => 4-Phospho-L-aspartate. Reaction R00480 (SAG0339), as in step 1 of module M00018.
(2) 4-Phospho-L-aspartate => L-Aspartate 4-semialdehyde. Reaction R02291 (asd), as in step 2 of module M00018.
(3) L-Aspartate 4-semialdehyde => L-Homoserine. Reaction R01773 (hom), as in step 3 of module M00018. Alternatively: Reaction R01775 (hom), as in step 3 of module M00018.
(4) L-Homoserine => O-Succinyl-L-homoserine. Reaction R01777. No gene is listed for this step.
(5) O-Succinyl-L-homoserine => L-Cystathionine. Reaction R03260. No gene is listed for this step.
(6) From the product of step 3: L-Homoserine => O-Phospho-L-homoserine. Reaction R01771 (thrB), as in step 4 of module M00018.
(7) O-Phospho-L-homoserine => L-Cystathionine. Reaction R13363. No gene is listed for this step.
(8) L-Cystathionine => L-Homocysteine. L-Cystathionine + H2O <=> L-Homocysteine + Ammonia + Pyruvate (R01286, EC 4.4.1.13). Catalysed by cysteine-S-conjugate beta-lyase: SAG1587.
(9) L-Homocysteine => L-Methionine. 5-Methyltetrahydrofolate + L-Homocysteine <=> Tetrahydrofolate + L-Methionine (R00946, EC 2.1.1.13). Catalysed by methionine synthase / methylenetetrahydrofolate reductase (NADH): SAG2048. Alternatively: 5-Methyltetrahydropteroyltri-L-glutamate + L-Homocysteine <=> Tetrahydropteroyltri-L-glutamate + L-Methionine (R04405, EC 2.1.1.14). Catalysed by 5-methyltetrahydropteroyltriglutamate--homocysteine methyltransferase: metE (SAG2049).

Shikimate pathway, phosphoenolpyruvate + erythrose-4P => chorismate (module M00022, partly present)
(1) Phosphoenolpyruvate + D-Erythrose 4-phosphate => 2-Dehydro-3-deoxy-D-arabino-heptonate 7-phosphate. Phosphoenolpyruvate + D-Erythrose 4-phosphate + H2O <=> 2-Dehydro-3-deoxy-D-arabino-heptonate 7-phosphate + Orthophosphate (R01826, EC 2.5.1.54). Catalysed by 3-deoxy-7-phosphoheptulonate synthase: SAG1686.
(2) 2-Dehydro-3-deoxy-D-arabino-heptonate 7-phosphate => 3-Dehydroquinate. 2-Dehydro-3-deoxy-D-arabino-heptonate 7-phosphate <=> 3-Dehydroquinate + Orthophosphate (R03083, EC 4.2.3.4). Catalysed by 3-dehydroquinate synthase: aroB (SAG1378).
(3) 3-Dehydroquinate => 3-Dehydroshikimate. 3-Dehydroquinate <=> 3-Dehydroshikimate + H2O (R03084, EC 4.2.1.10). Catalysed by 3-dehydroquinate dehydratase I: aroD (SAG1379).
(4) 3-Dehydroshikimate => Shikimate. Reaction R02413. No gene is listed for this step.
(5) Shikimate => Shikimate 3-phosphate. ATP + Shikimate <=> ADP + Shikimate 3-phosphate (R02412, EC 2.7.1.71). Catalysed by shikimate kinase: aroK (SAG0631).
(6) Shikimate 3-phosphate => 5-O-(1-Carboxyvinyl)-3-phosphoshikimate. Phosphoenolpyruvate + Shikimate 3-phosphate <=> Orthophosphate + 5-O-(1-Carboxyvinyl)-3-phosphoshikimate (R03460, EC 2.5.1.19). Catalysed by 3-phosphoshikimate 1-carboxyvinyltransferase: aroA (SAG0630).
(7) 5-O-(1-Carboxyvinyl)-3-phosphoshikimate => Chorismate. 5-O-(1-Carboxyvinyl)-3-phosphoshikimate <=> Chorismate + Orthophosphate (R01714, EC 4.2.3.5). Catalysed by chorismate synthase: aroC (SAG1377).

Cysteine biosynthesis, methionine => cysteine (module M00609, partly present)
(1) L-Methionine => S-Adenosyl-L-methionine. Orthophosphate + Diphosphate + S-Adenosyl-L-methionine <=> ATP + L-Methionine + H2O (R00177, EC 2.5.1.6). Catalysed by S-adenosylmethionine synthetase: metK (SAG0831).
(2) S-Adenosyl-L-methionine => S-Adenosyl-L-homocysteine. Reaction R10404. No gene is listed for this step.
(3) S-Adenosyl-L-homocysteine => S-Ribosyl-L-homocysteine. S-Adenosyl-L-homocysteine + H2O <=> S-Ribosyl-L-homocysteine + Adenine (R00194, EC 3.2.2.9). Catalysed by adenosylhomocysteine nucleosidase: pfs (SAG1535).
(4) S-Ribosyl-L-homocysteine => L-Homocysteine. S-Ribosyl-L-homocysteine <=> (S)-4,5-Dihydroxypentane-2,3-dione + L-Homocysteine (R01291, EC 4.4.1.21). Catalysed by S-ribosylhomocysteine lyase: luxS (SAG0305).
(5) L-Homocysteine => L-Cystathionine. Reaction R10305. No gene is listed for this step.
(6) L-Cystathionine => L-Cysteine. Reaction R01001. No gene is listed for this step.

Serine biosynthesis, glycerate-3P => serine (module M00020, partly present)
(1) 3-Phospho-D-glycerate <=> 3-Phosphonooxypyruvate. 3-Phospho-D-glycerate + NAD+ <=> 3-Phosphonooxypyruvate + NADH + H+ (R01513, EC 1.1.1.95). Catalysed by D-3-phosphoglycerate dehydrogenase / 2-oxoglutarate reductase: SAG1566.
(2) 3-Phosphonooxypyruvate <=> O-Phospho-L-serine. Reaction R04173. No gene is listed for this step.
(3) O-Phospho-L-serine => L-Serine. O-Phospho-L-serine + H2O <=> L-Serine + Orthophosphate (R00582, EC 3.1.3.3). Catalysed by phosphoserine phosphatase: serB (SAG0625).

Formaldehyde assimilation, ribulose monophosphate pathway (module M00345, partly present)
(1) D-Ribulose 5-phosphate + Formaldehyde <=> D-arabino-Hex-3-ulose 6-phosphate. Reaction R05338. No gene is listed for this step.
(2) D-arabino-Hex-3-ulose 6-phosphate <=> D-Fructose 6-phosphate. Reaction R05339. No gene is listed for this step.
(3) D-Fructose 6-phosphate <=> D-Fructose 1,6-bisphosphate. ATP + D-Fructose 6-phosphate <=> ADP + D-Fructose 1,6-bisphosphate (R00756, EC 2.7.1.11). Catalysed by 6-phosphofructokinase 1: pfk (SAG0940).
(4) D-Fructose 1,6-bisphosphate <=> D-Glyceraldehyde 3-phosphate. D-Fructose 1,6-bisphosphate <=> Glycerone phosphate + D-Glyceraldehyde 3-phosphate (R01068, EC 4.1.2.13). Catalysed by fructose-bisphosphate aldolase, class II: fba (SAG0127).

Further reactions
Pyruvate => (S)-2-Acetolactate. (S)-2-Acetolactate + CO2 <=> 2 Pyruvate (R00226, EC 2.2.1.6). Catalysed by acetolactate synthase I/II/III large subunit: ilvK (SAG1192).
3-Methyl-2-oxobutanoic acid <=> L-Valine. L-Valine + 2-Oxoglutarate <=> 3-Methyl-2-oxobutanoic acid + L-Glutamate (R01214, EC 2.6.1.42). Catalysed by branched-chain amino acid aminotransferase: ilvE (SAG1152).
2-Oxobutanoate => (S)-2-Aceto-2-hydroxybutanoate. Pyruvate + 2-Oxobutanoate <=> (S)-2-Aceto-2-hydroxybutanoate + CO2 (R08648, EC 2.2.1.6). Catalysed by acetolactate synthase I/II/III large subunit: ilvK.
(S)-3-Methyl-2-oxopentanoic acid <=> L-Isoleucine. L-Isoleucine + 2-Oxoglutarate <=> (S)-3-Methyl-2-oxopentanoic acid + L-Glutamate (R02199, EC 2.6.1.42). Catalysed by branched-chain amino acid aminotransferase: ilvE.
N-Acetyl-L-2-amino-6-oxopimelate => N6-Acetyl-LL-2,6-diaminoheptanedioate. N6-Acetyl-LL-2,6-diaminoheptanedioate + 2-Oxoglutarate <=> N-Acetyl-L-2-amino-6-oxopimelate + L-Glutamate (R04467, EC 2.6.1.-). Catalysed by aminotransferase: SAG0019.
N-Succinyl-LL-2,6-diaminoheptanedioate => LL-2,6-Diaminoheptanedioate. N-Succinyl-LL-2,6-diaminoheptanedioate + H2O <=> Succinate + LL-2,6-Diaminoheptanedioate (R02734, EC 3.5.1.18). Catalysed by succinyl-diaminopimelate desuccinylase: SAG1640.
Chorismate => Anthranilate. Chorismate + Ammonia <=> Anthranilate + Pyruvate + H2O (R00985, EC 4.1.3.27). Catalysed by anthranilate synthase component II: trpG (SAG0462).
Chorismate => Anthranilate. Chorismate + L-Glutamine <=> Anthranilate + Pyruvate + L-Glutamate (R00986, EC 4.1.3.27). Catalysed by anthranilate synthase component II: trpG.
Chorismate <=> Prephenate (R01715, EC 5.4.99.5). Catalysed by chorismate mutase: SAG0540.
D-Ribose 5-phosphate => 5-Phospho-alpha-D-ribose 1-diphosphate. ATP + D-Ribose 5-phosphate <=> AMP + 5-Phospho-alpha-D-ribose 1-diphosphate (R01049, EC 2.7.6.1). Catalysed by ribose-phosphate pyrophosphokinase: prsA-1 (SAG0018), prsA-2 (SAG1097).
L-Aspartate => L-Asparagine. ATP + L-Aspartate + Ammonia <=> AMP + Diphosphate + L-Asparagine (R00483, EC 6.3.1.1). Catalysed by aspartate--ammonia ligase: asnA (SAG0450).
L-Glutamate => L-Glutamine. ATP + L-Glutamate + Ammonia <=> ADP + Orthophosphate + L-Glutamine (R00253, EC 6.3.1.2). Catalysed by glutamine synthetase: glnA (SAG1763).
L-Threonine <=> Glycine. L-Threonine <=> Glycine + Acetaldehyde (R00751, EC 4.1.2.48). Catalysed by threonine aldolase: SAG1756.
Glycine <=> L-Serine. 5,10-Methylenetetrahydrofolate + Glycine + H2O <=> Tetrahydrofolate + L-Serine (R00945, EC 2.1.2.1). Catalysed by glycine hydroxymethyltransferase: SAG1074.
L-Serine => Pyruvate. L-Serine <=> Pyruvate + Ammonia (R00220, EC 4.3.1.17). Catalysed by L-serine dehydratase: sdhB (SAG2145), sdhA (SAG2146).
2-Oxoglutarate <=> L-Glutamate. L-Alanine + 2-Oxoglutarate <=> Pyruvate + L-Glutamate (R00258, EC 2.6.1.2). Catalysed by alanine-synthesizing transaminase: SAG1676.
(S)-1-Pyrroline-5-carboxylate => L-Proline. L-Proline + NAD+ <=> (S)-1-Pyrroline-5-carboxylate + NADH + H+ (R01248, EC 1.5.1.2). Catalysed by pyrroline-5-carboxylate reductase: proC.
O-Phospho-L-serine => L-Cysteine. O-Phospho-L-serine + Hydrogen sulfide <=> L-Cysteine + Orthophosphate (R07274, EC 2.5.1.47). Catalysed by cysteine synthase: cysK.
L-Leucine <=> 4-Methyl-2-oxopentanoate. L-Leucine + 2-Oxoglutarate <=> 4-Methyl-2-oxopentanoate + L-Glutamate (R01090, EC 2.6.1.42). Catalysed by branched-chain amino acid aminotransferase: ilvE.

Modules complete in this genome
Cysteine biosynthesis, serine => cysteine (M00021)
Glycolysis, core module involving three-carbon compounds (M00002)
PRPP biosynthesis, ribose-5P => PRPP (M00005)
Pentose phosphate pathway, non-oxidative phase, fructose-6P => ribose-5P (M00007)
Proline biosynthesis, glutamate => proline (M00015)
Threonine biosynthesis, aspartate => homoserine => threonine (M00018)
Arginine biosynthesis, ornithine => arginine (M00844)
